Pentose and glucuronate interconversions in Pseudomonas fluorescens Q2 87
Subsystem of AGORA2 Pseudomonas fluorescens Q2 87, a genome-scale metabolic model of Pseudomonas fluorescens Q2 87, version 2.01. It holds 10 reactions and 10 genes.
Reactions are grouped by the subsystem they have in other AGORA2 strains.

reaction | equation | compartment | EC | gene rule | PMID
2,5-dioxopentanoate:NADP+ 5-oxidoreductase | 2,5-Dioxopentanoate + H2O + NADP+ <=> 2-Oxoglutarate + 2 H+ + NADPH | cytoplasm | 1.2.1.3, 1.2.1.26 | PFLQ2_RS23700 or PFLQ2_RS16790 | -
arabinose-5-phosphate isomerase | D-ribulose 5-phosphate(2-) <=> D-Arabinose 5-phosphate | cytoplasm | 5.3.1.13 | PFLQ2_RS23555 | -
L-arabinose isomerase | L-arabinose <=> L-Ribulose | cytoplasm | 5.3.1.4 | - | -
Mannonate oxidoreductase | D-Mannonate + NAD+ <=> D-Fructuronate + H+ + NADH | cytoplasm | 1.1.1.57 | PFLQ2_RS15885 | -
D-mannonate hydrolyase | D-Mannonate => 2-Dehydro-3-deoxy-D-gluconate + H2O | cytoplasm | 4.2.1.8 | PFLQ2_RS15880 | -
2-dehydro-3-deoxygluconokinase | 2-Dehydro-3-deoxy-D-gluconate + ATP => 2-Dehydro-3-deoxy-D-gluconate 6-phosphate + ADP + H+ | cytoplasm | 2.7.1.178, 2.7.1.45 | PFLQ2_RS15905 or PFLQ2_RS11415 | -
L-ribulose-5-phosphate 3-epimerase | L-Ribulose 5-phosphate <=> L-Xylulose 5-phosphate | cytoplasm | - | 1038922.3.4899_38.peg | -
L-ribulose-phosphate 4-epimerase | L-Ribulose 5-phosphate <=> D-xylulose 5-phosphate(2-) | cytoplasm | 5.1.3.4 | - | -
xylose isomerase | aldehydo-D-xylose <=> D-xylulose | cytoplasm | 5.3.1.5 | PFLQ2_RS15150 | -
D-Xylonate hydro-lyase | D-Xylonate => 2-Dehydro-3-deoxy-D-xylonate + H2O | cytoplasm | 4.2.1.82 | PFLQ2_RS16605 | -